A KEGG organism pathway
Organism: Brumicola nitratireducens (Prokaryotes > Bacteria > other Gammaproteobacteria > Brumicola)
Projected from a reference pathway through KEGG orthologs, so not all of it need apply to this organism.

## Reaction sequence 1
(1) D-Fructose 6-phosphate => D-Glucosamine 6-phosphate. L-Glutamine + D-Fructose 6-phosphate <=> L-Glutamate + D-Glucosamine 6-phosphate (R00768, EC 2.6.1.16). Catalysed by glutamine---fructose-6-phosphate transaminase (isomerizing): glmS (GNIT_3334).
(2) D-Glucosamine 6-phosphate => alpha-D-Glucosamine 1-phosphate. alpha-D-Glucosamine 1-phosphate <=> D-Glucosamine 6-phosphate (R02060, EC 5.4.2.10). Catalysed by phosphoglucosamine mutase: glmM (GNIT_2069).
(3) alpha-D-Glucosamine 1-phosphate => N-Acetyl-alpha-D-glucosamine 1-phosphate. Acetyl-CoA + alpha-D-Glucosamine 1-phosphate <=> CoA + N-Acetyl-alpha-D-glucosamine 1-phosphate (R05332, EC 2.3.1.157). Catalysed by bifunctional UDP-N-acetylglucosamine pyrophosphorylase / glucosamine-1-phosphate N-acetyltransferase: glmU (GNIT_3337).
(4) N-Acetyl-alpha-D-glucosamine 1-phosphate => UDP-N-acetyl-alpha-D-glucosamine. UTP + N-Acetyl-alpha-D-glucosamine 1-phosphate <=> Diphosphate + UDP-N-acetyl-alpha-D-glucosamine (R00416, EC 2.7.7.23). Catalysed by bifunctional UDP-N-acetylglucosamine pyrophosphorylase / glucosamine-1-phosphate N-acetyltransferase: glmU.
(5) UDP-N-acetyl-alpha-D-glucosamine => UDP-N-acetyl-3-(1-carboxyvinyl)-D-glucosamine. Phosphoenolpyruvate + UDP-N-acetyl-alpha-D-glucosamine <=> UDP-N-acetyl-3-(1-carboxyvinyl)-D-glucosamine + Orthophosphate (R00660, EC 2.5.1.7). Catalysed by UDP-N-acetylglucosamine 1-carboxyvinyltransferase: murA (GNIT_0899).
(6) UDP-N-acetyl-3-(1-carboxyvinyl)-D-glucosamine => UDP-N-acetylmuramate. UDP-N-acetylmuramate + NAD+ <=> UDP-N-acetyl-3-(1-carboxyvinyl)-D-glucosamine + NADH + H+ (R03191, EC 1.3.1.98). Catalysed by UDP-N-acetylmuramate dehydrogenase: murB (GNIT_0670). Alternatively: UDP-N-acetylmuramate + NADP+ <=> UDP-N-acetyl-3-(1-carboxyvinyl)-D-glucosamine + NADPH + H+ (R03192, EC 1.3.1.98). Catalysed by UDP-N-acetylmuramate dehydrogenase: murB.

## Reaction sequence 2
(1) D-Ribulose 5-phosphate => D-Arabinose 5-phosphate. D-Arabinose 5-phosphate <=> D-Ribulose 5-phosphate (R01530, EC 5.3.1.13). Catalysed by arabinose-5-phosphate isomerase: GNIT_0891.
(2) D-Arabinose 5-phosphate => 3-Deoxy-D-manno-octulosonate 8-phosphate. 3-Deoxy-D-manno-octulosonate 8-phosphate + Orthophosphate <=> Phosphoenolpyruvate + D-Arabinose 5-phosphate + H2O (R03254, EC 2.5.1.55). Catalysed by 2-dehydro-3-deoxyphosphooctonate aldolase (KDO 8-P synthase): kdsA (GNIT_2138).
(3) 3-Deoxy-D-manno-octulosonate 8-phosphate => 3-Deoxy-D-manno-octulosonate. 3-Deoxy-D-manno-octulosonate 8-phosphate + H2O <=> 3-Deoxy-D-manno-octulosonate + Orthophosphate (R03350, EC 3.1.3.45). Catalysed by 3-deoxy-D-manno-octulosonate 8-phosphate phosphatase (KDO 8-P phosphatase): kdsC (GNIT_0890).
(4) 3-Deoxy-D-manno-octulosonate => CMP-3-deoxy-D-manno-octulosonate. CTP + 3-Deoxy-D-manno-octulosonate <=> Diphosphate + CMP-3-deoxy-D-manno-octulosonate (R03351, EC 2.7.7.38). Catalysed by 3-deoxy-manno-octulosonate cytidylyltransferase (CMP-KDO synthetase): kdsB (GNIT_2049).

## Reaction sequence 3
(1) D-Glucose 1-phosphate => dTDP-glucose. dTTP + D-Glucose 1-phosphate <=> Diphosphate + dTDP-glucose (R02328, EC 2.7.7.24). Catalysed by glucose-1-phosphate thymidylyltransferase: rfbA (GNIT_2538), rfbA (GNIT_3093).
(2) dTDP-glucose => dTDP-4-oxo-6-deoxy-D-glucose. dTDP-glucose <=> dTDP-4-oxo-6-deoxy-D-glucose + H2O (R06513, EC 4.2.1.46). Catalysed by dTDP-glucose 4,6-dehydratase: rfbB (GNIT_2535), rfbB (GNIT_3090).
(3) dTDP-4-oxo-6-deoxy-D-glucose <=> dTDP-4-dehydro-beta-L-rhamnose (R06514, EC 5.1.3.13). Catalysed by dTDP-4-dehydrorhamnose 3,5-epimerase: rfbC (GNIT_2537), rfbC (GNIT_3092).
(4) dTDP-4-dehydro-beta-L-rhamnose => dTDP-L-rhamnose. dTDP-L-rhamnose + NADP+ <=> dTDP-4-dehydro-beta-L-rhamnose + NADPH + H+ (R02777, EC 1.1.1.133). Catalysed by dTDP-4-dehydrorhamnose reductase: rfbD (GNIT_2536), rfbD (GNIT_3091).

## Reaction sequence 4
(1) alpha-D-Glucose => alpha-D-Glucose 6-phosphate. ATP + alpha-D-Glucose <=> ADP + alpha-D-Glucose 6-phosphate (R01786, EC 2.7.1.2). Catalysed by glucokinase: glk (GNIT_2108).
(2) alpha-D-Glucose 6-phosphate => D-Glucose 1-phosphate. D-Glucose 1-phosphate <=> alpha-D-Glucose 6-phosphate (R00959, EC 5.4.2.2). Catalysed by phosphoglucomutase: pgm (GNIT_1628).
(3) D-Glucose 1-phosphate => UDP-glucose. UTP + D-Glucose 1-phosphate <=> Diphosphate + UDP-glucose (R00289, EC 2.7.7.9). Catalysed by UTP--glucose-1-phosphate uridylyltransferase: GNIT_2480.

## Reaction sequence 5
(1) UDP-N-acetyl-alpha-D-glucosamine => UDP-2-acetamido-4-dehydro-2,6-dideoxyglucose. UDP-N-acetyl-alpha-D-glucosamine <=> UDP-2-acetamido-4-dehydro-2,6-dideoxyglucose + H2O (R10266, EC 4.2.1.135). Catalysed by UDP-N-acetylglucosamine 4,6-dehydratase: GNIT_2482.
(2) UDP-2-acetamido-4-dehydro-2,6-dideoxyglucose => UDP-2-acetamido-2,6-dideoxy-alpha-D-glucose. UDP-2-acetamido-4-dehydro-2,6-dideoxyglucose + NADPH + H+ <=> UDP-2-acetamido-2,6-dideoxy-alpha-D-glucose + NADP+ (R12556, EC 1.1.1.426). Catalysed by UDP-N-acetyl-alpha-D-quinovosamine dehydrogenase: GNIT_2484. Alternatively: UDP-2-acetamido-4-dehydro-2,6-dideoxyglucose + NADH + H+ <=> UDP-2-acetamido-2,6-dideoxy-alpha-D-glucose + NAD+ (R12760, EC 1.1.1.426). Catalysed by UDP-N-acetyl-alpha-D-quinovosamine dehydrogenase: GNIT_2484.

## Reaction sequence 6
(1) UDP-glucose => UDP-glucuronate. UDP-glucose + H2O + 2 NAD+ <=> UDP-glucuronate + 2 NADH + 2 H+ (R00286, EC 1.1.1.22). Catalysed by UDPglucose 6-dehydrogenase: ugd (GNIT_2481).
(2) UDP-glucuronate <=> UDP-D-galacturonate (R01385, EC 5.1.3.6). Catalysed by UDP-glucuronate 4-epimerase: GNIT_2523.

## Reaction sequence 7
(1) UDP-N-acetyl-alpha-D-glucosamine <=> UDP-N-acetyl-D-mannosamine (R00420, EC 5.1.3.14). Catalysed by UDP-N-acetylglucosamine 2-epimerase (non-hydrolysing): wecB (GNIT_2503).
(2) UDP-N-acetyl-D-mannosamine => UDP-N-acetyl-D-mannosaminouronate. UDP-N-acetyl-D-mannosamine + 2 NAD+ + H2O <=> UDP-N-acetyl-D-mannosaminouronate + 2 NADH + 2 H+ (R03317, EC 1.1.1.336). Catalysed by UDP-N-acetyl-D-mannosaminuronic acid dehydrogenase: wecC (GNIT_2502).

## Reaction sequence 8 (genes listed for only part of it)
(1) Sedoheptulose 7-phosphate <=> D-glycero-beta-D-manno-Heptose 7-phosphate (R05645, EC 5.3.1.28). Catalysed by D-sedoheptulose 7-phosphate isomerase: GNIT_0737, GNIT_2379.
(2) D-glycero-beta-D-manno-Heptose 7-phosphate => D-glycero-beta-D-manno-Heptose 1,7-bisphosphate. ATP + D-glycero-beta-D-manno-Heptose 7-phosphate <=> ADP + D-glycero-beta-D-manno-Heptose 1,7-bisphosphate (R05646, EC 2.7.1.167). Catalysed by D-beta-D-heptose 7-phosphate kinase / D-beta-D-heptose 1-phosphate adenosyltransferase: gmhC (GNIT_2573).
(3) D-glycero-beta-D-manno-Heptose 1,7-bisphosphate => D-glycero-beta-D-manno-Heptose 1-phosphate. D-glycero-beta-D-manno-Heptose 1,7-bisphosphate + H2O <=> D-glycero-beta-D-manno-Heptose 1-phosphate + Orthophosphate (R05647, EC 3.1.3.82). Catalysed by D-glycero-D-manno-heptose 1,7-bisphosphate phosphatase: gmhB (GNIT_1994).
(4) D-glycero-beta-D-manno-Heptose 1-phosphate => ADP-D-glycero-beta-D-manno-heptose. ATP + D-glycero-beta-D-manno-Heptose 1-phosphate <=> Diphosphate + ADP-D-glycero-beta-D-manno-heptose (R05644, EC 2.7.7.70). Catalysed by D-beta-D-heptose 7-phosphate kinase / D-beta-D-heptose 1-phosphate adenosyltransferase: gmhC.
(5) ADP-D-glycero-beta-D-manno-heptose => ADP-L-glycero-beta-D-manno-heptose. Reaction R05176. No gene is listed for this step.

## Reaction sequence 9 (genes listed for only part of it)
(1) Sedoheptulose 7-phosphate <=> D-glycero-alpha-D-manno-Heptose 7-phosphate (R09769, EC 5.3.1.28). Catalysed by D-sedoheptulose 7-phosphate isomerase: GNIT_0737, GNIT_2379.
(2) D-glycero-alpha-D-manno-Heptose 7-phosphate => D-glycero-alpha-D-manno-Heptose 1,7-bisphosphate. Reaction R09770. No gene is listed for this step.
(3) D-glycero-alpha-D-manno-Heptose 1,7-bisphosphate => D-glycero-alpha-D-manno-Heptose 1-phosphate. D-glycero-alpha-D-manno-Heptose 1,7-bisphosphate + H2O <=> D-glycero-alpha-D-manno-Heptose 1-phosphate + Orthophosphate (R09771, EC 3.1.3.83). Catalysed by D-glycero-D-manno-heptose 1,7-bisphosphate phosphatase: gmhB.
(4) D-glycero-alpha-D-manno-Heptose 1-phosphate => GDP-D-glycero-alpha-D-manno-heptose. Reaction R09772. No gene is listed for this step.

## Reaction sequence 10 (genes listed for only part of it)
(1) UDP-N-acetyl-alpha-D-glucosamine => UDP-N-acetyl-2-amino-2-deoxy-D-glucuronate. UDP-N-acetyl-alpha-D-glucosamine + 2 NAD+ + H2O <=> UDP-N-acetyl-2-amino-2-deoxy-D-glucuronate + 2 NADH + 2 H+ (R00421, EC 1.1.1.136). Catalysed by UDP-N-acetyl-D-glucosamine/UDP-N-acetyl-D-galactosamine dehydrogenase: wbpO (GNIT_0757).
(2) UDP-N-acetyl-2-amino-2-deoxy-D-glucuronate <=> UDP-N-acetyl-D-galactosaminuronic acid. Reaction R08706. No gene is listed for this step.
(3) From the substrate of step 1: UDP-N-acetyl-alpha-D-glucosamine <=> UDP-N-acetyl-D-galactosamine. Reaction R00418. No gene is listed for this step.
(4) UDP-N-acetyl-D-galactosamine => UDP-N-acetyl-D-galactosaminuronic acid. UDP-N-acetyl-D-galactosamine + 2 NAD+ + H2O <=> UDP-N-acetyl-D-galactosaminuronic acid + 2 NADH + 2 H+ (R06894, EC 1.1.1.-). Catalysed by UDP-N-acetyl-D-glucosamine/UDP-N-acetyl-D-galactosamine dehydrogenase: wbpO.

## Reaction sequence 11 (genes listed for only part of it)
(1) D-Mannose => D-Mannose 6-phosphate. Reaction R01326. No gene is listed for this step.
(2) D-Mannose 6-phosphate <=> D-Mannose 1-phosphate (R01818, EC 5.4.2.8). Catalysed by phosphomannomutase: GNIT_2036.
(3) D-Mannose 1-phosphate => GDP-mannose. GTP + D-Mannose 1-phosphate <=> Diphosphate + GDP-mannose (R00885, EC 2.7.7.13). Catalysed by mannose-1-phosphate guanylyltransferase: manC (GNIT_2037).

## Further reactions
  UDP-N-acetyl-alpha-D-glucosamine => UDP-2-acetamido-2,6-dideoxy-beta-L-arabino-hexos-4-ulose. UDP-N-acetyl-alpha-D-glucosamine <=> UDP-2-acetamido-2,6-dideoxy-beta-L-arabino-hexos-4-ulose + H2O (R09697, EC 4.2.1.115). Catalysed by UDP-N-acetylglucosamine 4,6-dehydratase: GNIT_2393.
  Pseudaminic acid => CMP-pseudaminic acid. Pseudaminic acid + CTP <=> CMP-pseudaminic acid + Diphosphate (R09843, EC 2.7.7.81). Catalysed by pseudaminic acid cytidylyltransferase: neuA (GNIT_2391).
  1,6-Anhydro-N-acetyl-beta-muramate => N-Acetylmuramic acid 6-phosphate. ATP + 1,6-Anhydro-N-acetyl-beta-muramate + H2O <=> ADP + N-Acetylmuramic acid 6-phosphate (R12755, EC 2.7.1.170). Catalysed by anhydro-N-acetylmuramic acid kinase: anmK (GNIT_2186).
  UDP-glucose <=> UDP-alpha-D-galactose (R00291, EC 5.1.3.2). Catalysed by UDP-glucose 4-epimerase: galE (GNIT_3095).
  D-Glucose 1-phosphate => ADP-glucose. ATP + D-Glucose 1-phosphate <=> Diphosphate + ADP-glucose (R00948, EC 2.7.7.27). Catalysed by glucose-1-phosphate adenylyltransferase: glgC (GNIT_1692).
  alpha-D-Glucose 6-phosphate <=> D-Fructose 6-phosphate (R13199, EC 5.3.1.9). Catalysed by glucose-6-phosphate isomerase: GNIT_2751.
  D-Fructose => D-Fructose 6-phosphate. ATP + D-Fructose <=> ADP + D-Fructose 6-phosphate (R00760, EC 2.7.1.4). Catalysed by fructokinase: GNIT_1363.

The pathway described above: Biosynthesis of nucleotide sugars - Brumicola nitratireducens
KEGG pathway gni01250
Class: Pathway map

## Modules complete in this genome
  CMP-KDO biosynthesis, ribulose-5P => CMP-KDO (M00063)
  UDP-Glc biosynthesis, Glc => UDP-Glc (M00549)
  dTDP-L-Rha biosynthesis, Glc-1P => dTDP-L-Rha (M00793)
  UDP-GlcNAc biosynthesis, prokaryotes, Fru-6P => UDP-GlcNAc (M00909)
  UDP-MurNAc biosynthesis, Fru-6P => UDP-MurNAc (M00995)
  UDP-GlcA/GalA biosynthesis, UDP-Glc => UDP-GlcA => UDP-GalA (M00999)
  UDP-QuiNAc biosynthesis, UDP-GlcNAc => UDP-QuiNAc (M01009)
  UDP-ManNAcA biosynthesis, UDP-GlcNAc => UDP-ManNAcA (M01014)
